One subsystem of Path2Models BMID000000142030, a genome-scale metabolic model of Prochlorococcus marinus (strain MIT 9515): 9 reactions and 6 genes.
The model assigns no subsystems; reactions are grouped by the KEGG pathway of their KEGG reaction, so a group may be only a fragment of its pathway. Arrows are two-way because the pipeline did not curate directions.

reaction | equation | compartment | EC | gene rule | PMID
ATP:FMN adenylyltransferase | H(+) + ATP + flavin mononucleotide ⇌ diphosphate(3-) + FAD | intracellular | 2.7.7.2 | P9515_RS06915 [P9515_14341] | -
GTP 7,8-8,9-dihydrolase (diphosphate-forming) | 3 H2O + GTP ⇌ 2 H(+) + diphosphate(3-) + formate + 2,5-diamino-4-hydroxy-6-(5-phosphonatoribosylamino)pyrimidine(3-) | intracellular | 3.5.4.25 | ribBA [P9515_09751] | -
2,5-Diamino-6-hydroxy-4-(5-phosphoribosylamino)-pyrimidine 2-aminohydrolase | H(+) + H2O + 2,5-diamino-4-hydroxy-6-(5-phosphonatoribosylamino)pyrimidine(3-) ⇌ NH4(+) + 5-amino-6-(5-phospho-D-ribosylamino)uracil | intracellular | 3.5.4.26 | ribD [P9515_14261] | -
5-amino-6-(5-phosphoribitylamino)uracil:NADP+ 1'-oxidoreductase | H(+) + 5-amino-6-(5-phospho-D-ribosylamino)uracil + NADPH ⇌ 5-amino-6-(5-phospho-D-ribitylamino)uracil + NADP(+) | intracellular | 1.1.1.193 | P9515_RS00575 [P9515_01181] or ribD [P9515_14261] | -
D-ribulose 5-phosphate formate-lyase (L-3,4-dihydroxybutan-2-one 4-phosphate-forming) | H(+) + 1-deoxy-L-glycero-tetrulose 4-phosphate + formate ⇌ D-ribulose 5-phosphate(2-) | intracellular | 4.1.99.12 | ribBA [P9515_09751] | -
ATP:riboflavin 5'-phosphotransferase | H(+) + flavin mononucleotide + ADP ⇌ riboflavin + ATP | intracellular | 2.7.1.26 | P9515_RS06915 [P9515_14341] | -
6,7-Dimethyl-8-(1-D-ribityl)lumazine:6,7-dimethyl-8-(1-D-ribityl)lumazine 2,3-butanediyltransferase | H(+) + riboflavin + 5-amino-6-(D-ribitylamino)uracil ⇌ H(+) + 2 6,7-dimethyl-8-(1-D-ribityl)lumazine | intracellular | 2.5.1.9 | P9515_RS02490 [P9515_05041] | -
5-amino-6-(D-ribitylamino)uracil butanedionetransferase | H(+) + 6,7-dimethyl-8-(1-D-ribityl)lumazine + 2 H2O + phosphate ⇌ H(+) + 1-deoxy-L-glycero-tetrulose 4-phosphate + 5-amino-6-(D-ribitylamino)uracil | intracellular | 2.5.1.78, 2.5.1.9 | ribH [P9515_18331] | -
CTP:riboflavin 5'-phosphotransferase | H(+) + CDP + flavin mononucleotide ⇌ riboflavin + CTP(3-) | intracellular | 2.7.1.161 | P9515_RS06915 [P9515_14341] | -

Subsystem: Riboflavin metabolism